map00062 in Lactiplantibacillus plantarum WCFS1
Subsystem of AU3 (SystemsBioinformatics/pub-data), a genome-scale metabolic model of Lactiplantibacillus plantarum WCFS1. It holds 3 reactions and 2 genes.

1. Fatty-acid-CoA thioesterase (hexadecanoate) (FACOAE160), EC 3.1.2.2, 3.1.2.22
   H2O + Palmitoyl-CoA (n-C16:0CoA) -> Hexadecanoate (n-C16:0) + CoA + H+  (cytosol)
   Genes: lp_1686

2. 3-hydroxyisobutyrate dehydrogenase (HIBDkt), EC 1.1.1.35
   NAD+ + 3-Hydroxy-2-methylpropanoate -> H+ + NADH + (S)-Methylmalonate semialdehyde  (cytosol)
   Genes: lp_2548

3. Fatty-acid-CoA thioesterase (tetradecanoate) (FACOAE140), EC 3.1.2.2
   H2O + Tetradecanoyl-CoA (n-C14:0CoA) -> H+ + CoA + Tetradecanoate (n-C14:0)  (cytosol)
   Genes: lp_1686

Genes: lp_1686, lp_2548